One subsystem of 1496.3136.PATRIC.KEGGprot.bhi (csbl/cdifficile_diet_interactions), a genome-scale metabolic model of an organism or community that the file does not name: 3 reactions and 6 genes.
The model file names no subsystems; reactions are grouped by the subsystem or pathway that their identifiers have in BiGG, VMH, KEGG or MetaCyc, so a group may be only a fragment of its pathway.
The model names genes by KEGG entries, such as fnu:FN1424. These are probably homologs, not this organism's own genes.

1. Acyl-Coa Oxidase, EC 1.3.3.6
   Hexanoyl-CoA + O2 => (2E)-Hexenoyl-CoA + H2O2  (cytosol)
   Genes: fnu:FN1424 or psyt:DSAG12_01122 or nth:Nther_1881 or ctc:CTC_01387 or acac:EYQ97_00785 or cdf:CD630_10540

2. Acyl-Coa Oxidase, EC 1.3.3.6
   Myristoyl-CoA + O2 => (2E)-Tetradecenoyl-CoA + H2O2  (cytosol)
   Genes: psyt:DSAG12_01122

3. Acyl-Coa Oxidase, EC 1.3.3.6
   O2 + Palmitoyl-CoA => (2E)-Hexadecenoyl-CoA + H2O2  (cytosol)
   Genes: psyt:DSAG12_01122

Genes: fnu:FN1424, psyt:DSAG12_01122, nth:Nther_1881, ctc:CTC_01387, acac:EYQ97_00785, cdf:CD630_10540

Subsystem: fatty acid beta-oxidation II (peroxisome)